L_lactis_3A (DriesClose/Validation-PaRMMoSaHN): methylaspartate cycle
Organism: an organism or community that the file does not name
24 reactions and 7 genes.

1. acetyl-CoA:oxaloacetate C-acetyltransferase (thioester-hydrolysing) (rxn00256_c0), EC 2.3.3.3, 2.3.3.16, 2.3.3.1, 4.1.3.7
   H2O + Acetyl-CoA + Oxaloacetate -> H+ + CoA + Citrate  (cytosol)
   Genes: EABAIN_03345

2. citrate hydroxymutase (rxn00973_c0), EC 4.2.1.3, 4.2.1.4
   Citrate <-> Isocitrate  (cytosol)
   Genes: EABAIN_03350

3. Isocitrate:NADP+ oxidoreductase (decarboxylating) (rxn00198_c0), EC 1.1.1.42
   NADP + Isocitrate -> CO2 + 2-Oxoglutarate + NADPH  (cytosol)
   Genes: EABAIN_03355

4. Isocitrate:NADP+ oxidoreductase (decarboxylating) (rxn01387_c0), EC 1.1.1.42
   NADP + Isocitrate <-> H+ + NADPH + Oxalosuccinate  (cytosol)
   Genes: EABAIN_03355

5. oxalosuccinate carboxy-lyase (2-oxoglutarate-forming) (rxn00199_c0), EC 1.1.1.42
   H+ + Oxalosuccinate -> CO2 + 2-Oxoglutarate  (cytosol)
   Genes: EABAIN_03355

6. Isocitrate:NADP+ oxidoreductase (rxn15278_c0), EC 1.1.1.42
   NADP + D-threo-Isocitric acid <-> H+ + NADPH + Oxalosuccinate  (cytosol)
   Genes: EABAIN_03355

7. Isocitrate:NADP+ oxidoreductase (rxn15279_c0), EC 1.1.1.42
   NADP + D-erythro-Isocitric acid <-> H+ + NADPH + Oxalosuccinate  (cytosol)
   Genes: EABAIN_03355

8. isocitrate hydro-lyase (cis-aconitate-forming) (rxn01388_c0), EC 4.2.1.3, 4.2.1.4
   Isocitrate <-> H2O + cis-Aconitate  (cytosol)
   Genes: EABAIN_03350

9. citrate hydro-lyase (cis-aconitate-forming) (rxn00974_c0), EC 4.2.1.3, 4.2.1.4
   Citrate <-> H2O + cis-Aconitate  (cytosol)
   Genes: EABAIN_03350

10. isocitrate hydro-lyase (cis-aconitate-forming) (rxn15280_c0), EC 4.2.1.3, 4.2.1.4
   D-threo-Isocitric acid <-> H2O + cis-Aconitate  (cytosol)
   Genes: EABAIN_03350

11. isocitrate hydro-lyase (cis-aconitate-forming) (rxn15281_c0), EC 4.2.1.3, 4.2.1.4
   D-erythro-Isocitric acid <-> H2O + cis-Aconitate  (cytosol)
   Genes: EABAIN_03350

12. citrate hydroxymutase (rxn15171_c0), EC 4.2.1.3, 4.2.1.4
   Citrate <-> D-threo-Isocitric acid  (cytosol)
   Genes: EABAIN_03350

13. Isocitrate:NADP+ oxidoreductase (decarboxylating) (rxn15022_c0), EC 1.1.1.42
   NADP + D-threo-Isocitric acid -> CO2 + 2-Oxoglutarate + NADPH  (cytosol)
   Genes: EABAIN_03355

14. citrate hydroxymutase (rxn15172_c0), EC 4.2.1.3, 4.2.1.4
   Citrate <-> D-erythro-Isocitric acid  (cytosol)
   Genes: EABAIN_03350

15. Isocitrate:NADP+ oxidoreductase (decarboxylating) (rxn15023_c0), EC 1.1.1.42
   NADP + D-erythro-Isocitric acid -> CO2 + 2-Oxoglutarate + NADPH  (cytosol)
   Genes: EABAIN_03355

16. (S)-malate hydro-lyase (fumarate-forming) (rxn00799_c0), EC 4.2.1.2
   L-Malate <-> H2O + Fumarate  (cytosol)

17. fumarate reductase (rxn08527_c0), EC 1.3.5.1
   Fumarate + Menaquinol 8 -> Succinate + Menaquinone 8  (cytosol)
   Genes: (EABAIN_02060 or EABAIN_06650 or EABAIN_06655) and EABAIN_06000

18. Succinate:CoA ligase (ADP-forming) (rxn00285_c0), EC 6.2.1.5
   ATP + CoA + Succinate <-> Phosphate + ADP + Succinyl-CoA  (cytosol)

19. fumarate reductase complex (i.e. FRD, involved in anaerobic respiration, repressed in aerobic respiration) (rxn09272_c0), EC 1.3.5.1
   Succinate + Ubiquinone-8 -> Fumarate + Ubiquinol-8  (cytosol)

20. fumarate reductase (rxn08528_c0), EC 1.3.5.1
   Fumarate + 2-Demethylmenaquinol 8 -> Succinate + 2-Demethylmenaquinone 8  (cytosol)
   Genes: (EABAIN_02060 or EABAIN_06650 or EABAIN_06655) and EABAIN_06000

21. Succinic dehydrogenase (rxn09417_c0), EC 1.3.5.1
   Succinate + Ubiquinone-6 -> Fumarate + Ubiquinol-6  (cytosol)

22. succinate dehydrogenase (menaquinol 7:0 proton) (rxn13706_c0), EC 1.3.5.1
   Fumarate [cytosol] + mql7 [extracellular space] <-> Succinate [cytosol] + Menaquinone 7 [extracellular space]
   Genes: (EABAIN_02060 or EABAIN_06650 or EABAIN_06655) and EABAIN_06000

23. succinate dehydrogenase (methylmenaquinol 7: 0proton) (rxn13707_c0), EC 1.3.5.1
   Fumarate [cytosol] + methymenaquinol 7 [extracellular space] -> Succinate [cytosol] + methylmenaquinone 7 [extracellular space]
   Genes: (EABAIN_02060 or EABAIN_06650 or EABAIN_06655) and EABAIN_06000

24. Itaconate:CoA ligase (ADP-forming) (rxn01731_c0), EC 6.2.1.5
   H+ + ATP + CoA + Itaconate <-> Phosphate + ADP + Itaconyl-CoA  (cytosol)

Genes: EABAIN_03355, EABAIN_03345, EABAIN_03350, EABAIN_02060, EABAIN_06650, EABAIN_06655, EABAIN_06000